# Metabolic pathways - Limosilactobacillus oris (part 1 of 4)
KEGG pathway lor01100
Organism: Limosilactobacillus oris (Prokaryotes > Bacteria > Bacilli > Limosilactobacillus)
Projected from a reference pathway through KEGG orthologs, so not all of it need apply to this organism.
Class: Pathway map

## Fatty acid biosynthesis, elongation (module M00083, complete in this genome)
Step 1: Acetyl-[acyl-carrier protein] + Malonyl-[acyl-carrier protein] <=> Acetoacetyl-[acp]. Acetyl-[acyl-carrier protein] + Malonyl-[acyl-carrier protein] <=> Acetoacetyl-[acp] + CO2 + Acyl-carrier protein (R04355, EC 2.3.1.179). Catalysed by 3-oxoacyl-[acyl-carrier-protein] synthase II: AYI71_07665.
Step 2: Acetoacetyl-[acp] <=> (3R)-3-Hydroxybutanoyl-[acyl-carrier protein]. (3R)-3-Hydroxybutanoyl-[acyl-carrier protein] + NADP+ <=> Acetoacetyl-[acp] + NADPH + H+ (R04533, EC 1.1.1.100). Catalysed by 3-oxoacyl-[acyl-carrier protein] reductase: AYI71_07670.
Step 3: (3R)-3-Hydroxybutanoyl-[acyl-carrier protein] <=> But-2-enoyl-[acyl-carrier protein]. (3R)-3-Hydroxybutanoyl-[acyl-carrier protein] <=> But-2-enoyl-[acyl-carrier protein] + H2O (R04428, EC 4.2.1.59). Catalysed by 3-hydroxyacyl-[acyl-carrier-protein] dehydratase: AYI71_07655, AYI71_07695.
Step 4: But-2-enoyl-[acyl-carrier protein] <=> Butyryl-[acp]. Butyryl-[acp] + NAD+ <=> But-2-enoyl-[acyl-carrier protein] + NADH + H+ (R04429, EC 1.3.1.9). Catalysed by enoyl-[acyl-carrier protein] reductase I: AYI71_07635. Alternatively: Butyryl-[acp] + NADP+ <=> But-2-enoyl-[acyl-carrier protein] + NADPH + H+ (R04430, EC 1.3.1.10). Catalysed by enoyl-[acyl-carrier protein] reductase I: AYI71_07635.
Step 5: Butyryl-[acp] + Malonyl-[acyl-carrier protein] <=> 3-Oxohexanoyl-[acp]. Butyryl-[acp] + Malonyl-[acyl-carrier protein] <=> 3-Oxohexanoyl-[acp] + CO2 + Acyl-carrier protein (R04952, EC 2.3.1.179). Catalysed by 3-oxoacyl-[acyl-carrier-protein] synthase II: AYI71_07665.
Step 6: 3-Oxohexanoyl-[acp] <=> (3R)-3-Hydroxyhexanoyl-[acyl-carrier protein]. (3R)-3-Hydroxyhexanoyl-[acyl-carrier protein] + NADP+ <=> 3-Oxohexanoyl-[acp] + NADPH + H+ (R04953, EC 1.1.1.100). Catalysed by 3-oxoacyl-[acyl-carrier protein] reductase: AYI71_07670.
Step 7: (3R)-3-Hydroxyhexanoyl-[acyl-carrier protein] <=> trans-Hex-2-enoyl-[acp]. (3R)-3-Hydroxyhexanoyl-[acyl-carrier protein] <=> trans-Hex-2-enoyl-[acp] + H2O (R04954, EC 4.2.1.59). Catalysed by 3-hydroxyacyl-[acyl-carrier-protein] dehydratase: AYI71_07655, AYI71_07695.
Step 8: trans-Hex-2-enoyl-[acp] <=> Hexanoyl-[acp]. Hexanoyl-[acp] + NAD+ <=> trans-Hex-2-enoyl-[acp] + NADH + H+ (R04955, EC 1.3.1.9). Catalysed by enoyl-[acyl-carrier protein] reductase I: AYI71_07635. Alternatively: Hexanoyl-[acp] + NADP+ <=> trans-Hex-2-enoyl-[acp] + NADPH + H+ (R04956, EC 1.3.1.10). Catalysed by enoyl-[acyl-carrier protein] reductase I: AYI71_07635.
Step 9: Hexanoyl-[acp] + Malonyl-[acyl-carrier protein] <=> 3-Oxooctanoyl-[acp]. Hexanoyl-[acp] + Malonyl-[acyl-carrier protein] <=> 3-Oxooctanoyl-[acp] + CO2 + Acyl-carrier protein (R04957, EC 2.3.1.179). Catalysed by 3-oxoacyl-[acyl-carrier-protein] synthase II: AYI71_07665.
Step 10: 3-Oxooctanoyl-[acp] <=> (3R)-3-Hydroxyoctanoyl-[acyl-carrier protein]. (3R)-3-Hydroxyoctanoyl-[acyl-carrier protein] + NADP+ <=> 3-Oxooctanoyl-[acp] + NADPH + H+ (R04536, EC 1.1.1.100). Catalysed by 3-oxoacyl-[acyl-carrier protein] reductase: AYI71_07670.
Step 11: (3R)-3-Hydroxyoctanoyl-[acyl-carrier protein] <=> trans-Oct-2-enoyl-[acp]. (3R)-3-Hydroxyoctanoyl-[acyl-carrier protein] <=> trans-Oct-2-enoyl-[acp] + H2O (R04537, EC 4.2.1.59). Catalysed by 3-hydroxyacyl-[acyl-carrier-protein] dehydratase: AYI71_07655, AYI71_07695.
Step 12: trans-Oct-2-enoyl-[acp] <=> Octanoyl-[acp]. Octanoyl-[acp] + NAD+ <=> trans-Oct-2-enoyl-[acp] + NADH + H+ (R04958, EC 1.3.1.9). Catalysed by enoyl-[acyl-carrier protein] reductase I: AYI71_07635. Alternatively: Octanoyl-[acp] + NADP+ <=> trans-Oct-2-enoyl-[acp] + NADPH + H+ (R04959, EC 1.3.1.10). Catalysed by enoyl-[acyl-carrier protein] reductase I: AYI71_07635.
Step 13: Octanoyl-[acp] + Malonyl-[acyl-carrier protein] <=> 3-Oxodecanoyl-[acp]. Octanoyl-[acp] + Malonyl-[acyl-carrier protein] <=> 3-Oxodecanoyl-[acp] + CO2 + Acyl-carrier protein (R04960, EC 2.3.1.179). Catalysed by 3-oxoacyl-[acyl-carrier-protein] synthase II: AYI71_07665.
Step 14: 3-Oxodecanoyl-[acp] <=> (3R)-3-Hydroxydecanoyl-[acyl-carrier protein]. (3R)-3-Hydroxydecanoyl-[acyl-carrier protein] + NADP+ <=> 3-Oxodecanoyl-[acp] + NADPH (R04534, EC 1.1.1.100). Catalysed by 3-oxoacyl-[acyl-carrier protein] reductase: AYI71_07670.
Step 15: (3R)-3-Hydroxydecanoyl-[acyl-carrier protein] <=> trans-Dec-2-enoyl-[acp]. (3R)-3-Hydroxydecanoyl-[acyl-carrier protein] <=> trans-Dec-2-enoyl-[acp] + H2O (R04535, EC 4.2.1.59). Catalysed by 3-hydroxyacyl-[acyl-carrier-protein] dehydratase: AYI71_07655, AYI71_07695.
Step 16: trans-Dec-2-enoyl-[acp] <=> Decanoyl-[acp]. Decanoyl-[acp] + NAD+ <=> trans-Dec-2-enoyl-[acp] + NADH + H+ (R04961, EC 1.3.1.9). Catalysed by enoyl-[acyl-carrier protein] reductase I: AYI71_07635. Alternatively: Decanoyl-[acp] + NADP+ <=> trans-Dec-2-enoyl-[acp] + NADPH + H+ (R04962, EC 1.3.1.10). Catalysed by enoyl-[acyl-carrier protein] reductase I: AYI71_07635.
Step 17: Decanoyl-[acp] + Malonyl-[acyl-carrier protein] <=> 3-Oxododecanoyl-[acp]. Decanoyl-[acp] + Malonyl-[acyl-carrier protein] <=> 3-Oxododecanoyl-[acp] + CO2 + Acyl-carrier protein (R04963, EC 2.3.1.179). Catalysed by 3-oxoacyl-[acyl-carrier-protein] synthase II: AYI71_07665.
Step 18: 3-Oxododecanoyl-[acp] <=> (3R)-3-Hydroxydodecanoyl-[acyl-carrier protein]. (3R)-3-Hydroxydodecanoyl-[acyl-carrier protein] + NADP+ <=> 3-Oxododecanoyl-[acp] + NADPH + H+ (R04964, EC 1.1.1.100). Catalysed by 3-oxoacyl-[acyl-carrier protein] reductase: AYI71_07670.
Step 19: (3R)-3-Hydroxydodecanoyl-[acyl-carrier protein] <=> trans-Dodec-2-enoyl-[acp]. (3R)-3-Hydroxydodecanoyl-[acyl-carrier protein] <=> trans-Dodec-2-enoyl-[acp] + H2O (R04965, EC 4.2.1.59). Catalysed by 3-hydroxyacyl-[acyl-carrier-protein] dehydratase: AYI71_07655, AYI71_07695.
Step 20: trans-Dodec-2-enoyl-[acp] <=> Dodecanoyl-[acyl-carrier protein]. Dodecanoyl-[acyl-carrier protein] + NAD+ <=> trans-Dodec-2-enoyl-[acp] + NADH + H+ (R04724, EC 1.3.1.9). Catalysed by enoyl-[acyl-carrier protein] reductase I: AYI71_07635. Alternatively: Dodecanoyl-[acyl-carrier protein] + NADP+ <=> trans-Dodec-2-enoyl-[acp] + NADPH + H+ (R04725, EC 1.3.1.10). Catalysed by enoyl-[acyl-carrier protein] reductase I: AYI71_07635.
Step 21: Dodecanoyl-[acyl-carrier protein] + Malonyl-[acyl-carrier protein] <=> 3-Oxotetradecanoyl-[acp]. Dodecanoyl-[acyl-carrier protein] + Malonyl-[acyl-carrier protein] <=> 3-Oxotetradecanoyl-[acp] + CO2 + Acyl-carrier protein (R04726, EC 2.3.1.179). Catalysed by 3-oxoacyl-[acyl-carrier-protein] synthase II: AYI71_07665.
Step 22: 3-Oxotetradecanoyl-[acp] <=> (3R)-3-Hydroxytetradecanoyl-[acyl-carrier protein]. (3R)-3-Hydroxytetradecanoyl-[acyl-carrier protein] + NADP+ <=> 3-Oxotetradecanoyl-[acp] + NADPH + H+ (R04566, EC 1.1.1.100). Catalysed by 3-oxoacyl-[acyl-carrier protein] reductase: AYI71_07670.
Step 23: (3R)-3-Hydroxytetradecanoyl-[acyl-carrier protein] <=> trans-Tetradec-2-enoyl-[acp]. (3R)-3-Hydroxytetradecanoyl-[acyl-carrier protein] <=> trans-Tetradec-2-enoyl-[acp] + H2O (R04568, EC 4.2.1.59). Catalysed by 3-hydroxyacyl-[acyl-carrier-protein] dehydratase: AYI71_07655, AYI71_07695.
Step 24: trans-Tetradec-2-enoyl-[acp] <=> Tetradecanoyl-[acp]. Tetradecanoyl-[acp] + NAD+ <=> trans-Tetradec-2-enoyl-[acp] + NADH + H+ (R04966, EC 1.3.1.9). Catalysed by enoyl-[acyl-carrier protein] reductase I: AYI71_07635. Alternatively: Tetradecanoyl-[acp] + NADP+ <=> trans-Tetradec-2-enoyl-[acp] + NADPH + H+ (R04967, EC 1.3.1.10). Catalysed by enoyl-[acyl-carrier protein] reductase I: AYI71_07635.
Step 25: Tetradecanoyl-[acp] + Malonyl-[acyl-carrier protein] <=> 3-Oxohexadecanoyl-[acp]. Tetradecanoyl-[acp] + Malonyl-[acyl-carrier protein] <=> 3-Oxohexadecanoyl-[acp] + CO2 + Acyl-carrier protein (R04968, EC 2.3.1.179). Catalysed by 3-oxoacyl-[acyl-carrier-protein] synthase II: AYI71_07665.
Step 26: 3-Oxohexadecanoyl-[acp] <=> (3R)-3-Hydroxypalmitoyl-[acyl-carrier protein]. (3R)-3-Hydroxypalmitoyl-[acyl-carrier protein] + NADP+ <=> 3-Oxohexadecanoyl-[acp] + NADPH + H+ (R04543, EC 1.1.1.100). Catalysed by 3-oxoacyl-[acyl-carrier protein] reductase: AYI71_07670.
Step 27: (3R)-3-Hydroxypalmitoyl-[acyl-carrier protein] <=> trans-Hexadec-2-enoyl-[acp]. (3R)-3-Hydroxypalmitoyl-[acyl-carrier protein] <=> trans-Hexadec-2-enoyl-[acp] + H2O (R04544, EC 4.2.1.59). Catalysed by 3-hydroxyacyl-[acyl-carrier-protein] dehydratase: AYI71_07655, AYI71_07695.
Step 28: trans-Hexadec-2-enoyl-[acp] <=> Hexadecanoyl-[acp]. Hexadecanoyl-[acp] + NAD+ <=> trans-Hexadec-2-enoyl-[acp] + NADH + H+ (R04969, EC 1.3.1.9). Catalysed by enoyl-[acyl-carrier protein] reductase I: AYI71_07635. Alternatively: Hexadecanoyl-[acp] + NADP+ <=> trans-Hexadec-2-enoyl-[acp] + NADPH + H+ (R04970, EC 1.3.1.10). Catalysed by enoyl-[acyl-carrier protein] reductase I: AYI71_07635.

## Pentose phosphate pathway (Pentose phosphate cycle) (module M00004, complete in this genome)
Step 1: beta-D-Glucose 6-phosphate <=> D-Glucono-1,5-lactone 6-phosphate. beta-D-Glucose 6-phosphate + NADP+ <=> D-Glucono-1,5-lactone 6-phosphate + NADPH + H+ (R02736, EC 1.1.1.363, 1.1.1.49). Catalysed by glucose-6-phosphate 1-dehydrogenase: AYI71_02865, AYI71_09805. Alternatively: beta-D-Glucose 6-phosphate + NAD+ <=> D-Glucono-1,5-lactone 6-phosphate + NADH + H+ (R10907, EC 1.1.1.363). Catalysed by glucose-6-phosphate 1-dehydrogenase: AYI71_02865, AYI71_09805.
Step 2: D-Glucono-1,5-lactone 6-phosphate <=> 6-Phospho-D-gluconate. D-Glucono-1,5-lactone 6-phosphate + H2O <=> 6-Phospho-D-gluconate (R02035, EC 3.1.1.31). Catalysed by 6-phosphogluconolactonase: AYI71_03565, AYI71_06125, AYI71_10775.
Step 3: 6-Phospho-D-gluconate <=> D-Ribulose 5-phosphate. 6-Phospho-D-gluconate + NADP+ <=> D-Ribulose 5-phosphate + CO2 + NADPH + H+ (R01528, EC 1.1.1.44). Catalysed by 6-phosphogluconate dehydrogenase: AYI71_02860, AYI71_09800. Alternatively: 6-Phospho-D-gluconate + NAD+ <=> D-Ribulose 5-phosphate + CO2 + NADH + H+ (R10221, EC 1.1.1.343). Catalysed by 6-phosphogluconate dehydrogenase: AYI71_02860, AYI71_09800.
Step 4: D-Ribulose 5-phosphate <=> D-Xylulose 5-phosphate (R01529, EC 5.1.3.1). Catalysed by ribulose-phosphate 3-epimerase: AYI71_01355, AYI71_12705.
Step 5: From the product of step 3: D-Ribulose 5-phosphate <=> D-Ribose 5-phosphate. D-Ribose 5-phosphate <=> D-Ribulose 5-phosphate (R01056, EC 5.3.1.6). Catalysed by ribose 5-phosphate isomerase A: AYI71_00190, AYI71_07995, AYI71_10005.
Step 6: D-Ribose 5-phosphate + D-Xylulose 5-phosphate <=> Sedoheptulose 7-phosphate + D-Glyceraldehyde 3-phosphate. Sedoheptulose 7-phosphate + D-Glyceraldehyde 3-phosphate <=> D-Ribose 5-phosphate + D-Xylulose 5-phosphate (R01641, EC 2.2.1.1). Catalysed by transketolase: AYI71_10000, AYI71_10015, AYI71_15490.
Step 7: Sedoheptulose 7-phosphate + D-Glyceraldehyde 3-phosphate <=> D-Erythrose 4-phosphate + D-Fructose 6-phosphate (R08575, EC 2.2.1.2). Catalysed by transaldolase: AYI71_10010, AYI71_15500.
Step 8: D-Erythrose 4-phosphate + D-Xylulose 5-phosphate <=> D-Fructose 6-phosphate + D-Glyceraldehyde 3-phosphate. D-Fructose 6-phosphate + D-Glyceraldehyde 3-phosphate <=> D-Erythrose 4-phosphate + D-Xylulose 5-phosphate (R01067, EC 2.2.1.1). Catalysed by transketolase: AYI71_10000, AYI71_10015, AYI71_15490.
Step 9: D-Fructose 6-phosphate <=> alpha-D-Glucose 6-phosphate. alpha-D-Glucose 6-phosphate <=> D-Fructose 6-phosphate (R13199, EC 5.3.1.9). Catalysed by glucose-6-phosphate isomerase: pgi (AYI71_07130), pgi (AYI71_10205).
Step 10: alpha-D-Glucose 6-phosphate <=> beta-D-Glucose 6-phosphate (R02739, EC 5.3.1.9). Catalysed by glucose-6-phosphate isomerase: pgi.

## De novo purine biosynthesis, PRPP + glutamine => IMP (module M00048, complete in this genome)
Step 1: 5-Phospho-alpha-D-ribose 1-diphosphate + L-Glutamine <=> 5-Phosphoribosylamine. 5-Phosphoribosylamine + Diphosphate + L-Glutamate <=> L-Glutamine + 5-Phospho-alpha-D-ribose 1-diphosphate + H2O (R01072, EC 2.4.2.14). Catalysed by amidophosphoribosyltransferase: AYI71_01550, AYI71_08720.
Step 2: 5-Phosphoribosylamine <=> 5'-Phosphoribosylglycinamide. ATP + 5-Phosphoribosylamine + Glycine <=> ADP + Orthophosphate + 5'-Phosphoribosylglycinamide (R04144, EC 6.3.4.13). Catalysed by phosphoribosylamine---glycine ligase: AYI71_01570, AYI71_08700.
Step 3: 5'-Phosphoribosylglycinamide <=> 5'-Phosphoribosyl-N-formylglycinamide. 10-Formyltetrahydrofolate + 5'-Phosphoribosylglycinamide <=> Tetrahydrofolate + 5'-Phosphoribosyl-N-formylglycinamide (R04325, EC 2.1.2.2). Catalysed by phosphoribosylglycinamide formyltransferase 1: AYI71_01560, AYI71_08710.
Step 4: 5'-Phosphoribosyl-N-formylglycinamide <=> 2-(Formamido)-N1-(5'-phosphoribosyl)acetamidine. ATP + 5'-Phosphoribosyl-N-formylglycinamide + L-Glutamine + H2O <=> ADP + Orthophosphate + 2-(Formamido)-N1-(5'-phosphoribosyl)acetamidine + L-Glutamate (R04463, EC 6.3.5.3). Catalysed by phosphoribosylformylglycinamidine synthase subunit PurS: AYI71_01535, AYI71_08735; phosphoribosylformylglycinamidine synthase subunit PurQ / glutaminase: AYI71_01540, AYI71_08730; phosphoribosylformylglycinamidine synthase subunit PurL: AYI71_01545, AYI71_08725.
Step 5: 2-(Formamido)-N1-(5'-phosphoribosyl)acetamidine <=> Aminoimidazole ribotide. ATP + 2-(Formamido)-N1-(5'-phosphoribosyl)acetamidine <=> ADP + Orthophosphate + Aminoimidazole ribotide (R04208, EC 6.3.3.1). Catalysed by phosphoribosylformylglycinamidine cyclo-ligase: AYI71_01555, AYI71_08715.
Step 6: Aminoimidazole ribotide <=> 5-Carboxyamino-1-(5-phospho-D-ribosyl)imidazole. ATP + Aminoimidazole ribotide + HCO3- <=> ADP + Orthophosphate + 5-Carboxyamino-1-(5-phospho-D-ribosyl)imidazole (R07404, EC 6.3.4.18). Catalysed by 5-(carboxyamino)imidazole ribonucleotide synthase: AYI71_01510, AYI71_03780, AYI71_08755, AYI71_11400.
Step 7: 5-Carboxyamino-1-(5-phospho-D-ribosyl)imidazole <=> 1-(5-Phospho-D-ribosyl)-5-amino-4-imidazolecarboxylate (R07405, EC 5.4.99.18). Catalysed by 5-(carboxyamino)imidazole ribonucleotide mutase: AYI71_01505, AYI71_08760.
Step 8: 1-(5-Phospho-D-ribosyl)-5-amino-4-imidazolecarboxylate <=> 1-(5'-Phosphoribosyl)-5-amino-4-(N-succinocarboxamide)-imidazole. ATP + 1-(5-Phospho-D-ribosyl)-5-amino-4-imidazolecarboxylate + L-Aspartate <=> ADP + Orthophosphate + 1-(5'-Phosphoribosyl)-5-amino-4-(N-succinocarboxamide)-imidazole (R04591, EC 6.3.2.6). Catalysed by phosphoribosylaminoimidazole-succinocarboxamide synthase: AYI71_01530, AYI71_08740.
Step 9: 1-(5'-Phosphoribosyl)-5-amino-4-(N-succinocarboxamide)-imidazole <=> 1-(5'-Phosphoribosyl)-5-amino-4-imidazolecarboxamide. 1-(5'-Phosphoribosyl)-5-amino-4-(N-succinocarboxamide)-imidazole <=> Fumarate + 1-(5'-Phosphoribosyl)-5-amino-4-imidazolecarboxamide (R04559, EC 4.3.2.2). Catalysed by adenylosuccinate lyase: AYI71_01515, AYI71_08750.
Step 10: 1-(5'-Phosphoribosyl)-5-amino-4-imidazolecarboxamide <=> 1-(5'-Phosphoribosyl)-5-formamido-4-imidazolecarboxamide. 10-Formyltetrahydrofolate + 1-(5'-Phosphoribosyl)-5-amino-4-imidazolecarboxamide <=> Tetrahydrofolate + 1-(5'-Phosphoribosyl)-5-formamido-4-imidazolecarboxamide (R04560, EC 2.1.2.3). Catalysed by phosphoribosylaminoimidazolecarboxamide formyltransferase / IMP cyclohydrolase: purH (AYI71_01565), purH (AYI71_08705).
Step 11: 1-(5'-Phosphoribosyl)-5-formamido-4-imidazolecarboxamide <=> IMP. IMP + H2O <=> 1-(5'-Phosphoribosyl)-5-formamido-4-imidazolecarboxamide (R01127, EC 3.5.4.10). Catalysed by phosphoribosylaminoimidazolecarboxamide formyltransferase / IMP cyclohydrolase: purH.

## Lysine biosynthesis, acetyl-DAP pathway, aspartate => lysine (module M00525, complete in this genome)
Step 1: L-Aspartate <=> 4-Phospho-L-aspartate. ATP + L-Aspartate <=> ADP + 4-Phospho-L-aspartate (R00480, EC 2.7.2.4). Catalysed by aspartate kinase: AYI71_03405, AYI71_14625.
Step 2: 4-Phospho-L-aspartate <=> L-Aspartate 4-semialdehyde. L-Aspartate 4-semialdehyde + Orthophosphate + NADP+ <=> 4-Phospho-L-aspartate + NADPH + H+ (R02291, EC 1.2.1.11). Catalysed by aspartate-semialdehyde dehydrogenase: AYI71_14590, AYI71_15390.
Step 3: L-Aspartate 4-semialdehyde <=> (2S,4S)-4-Hydroxy-2,3,4,5-tetrahydrodipicolinate. L-Aspartate 4-semialdehyde + Pyruvate <=> (2S,4S)-4-Hydroxy-2,3,4,5-tetrahydrodipicolinate + H2O (R10147, EC 4.3.3.7). Catalysed by 4-hydroxy-tetrahydrodipicolinate synthase: AYI71_03385, AYI71_14605.
Step 4: (2S,4S)-4-Hydroxy-2,3,4,5-tetrahydrodipicolinate <=> 2,3,4,5-Tetrahydrodipicolinate. 2,3,4,5-Tetrahydrodipicolinate + NAD+ + H2O <=> (2S,4S)-4-Hydroxy-2,3,4,5-tetrahydrodipicolinate + NADH + H+ (R04198, EC 1.17.1.8). Catalysed by 4-hydroxy-tetrahydrodipicolinate reductase: AYI71_03380, AYI71_14600. Alternatively: 2,3,4,5-Tetrahydrodipicolinate + NADP+ + H2O <=> (2S,4S)-4-Hydroxy-2,3,4,5-tetrahydrodipicolinate + NADPH + H+ (R04199, EC 1.17.1.8). Catalysed by 4-hydroxy-tetrahydrodipicolinate reductase: AYI71_03380, AYI71_14600.
Step 5: 2,3,4,5-Tetrahydrodipicolinate <=> N-Acetyl-L-2-amino-6-oxopimelate. 2,3,4,5-Tetrahydrodipicolinate + Acetyl-CoA + H2O <=> N-Acetyl-L-2-amino-6-oxopimelate + CoA (R04364, EC 2.3.1.89). Catalysed by tetrahydrodipicolinate N-acetyltransferase: AYI71_03395, AYI71_14615.
Step 6: N-Acetyl-L-2-amino-6-oxopimelate <=> N6-Acetyl-LL-2,6-diaminoheptanedioate. N6-Acetyl-LL-2,6-diaminoheptanedioate + 2-Oxoglutarate <=> N-Acetyl-L-2-amino-6-oxopimelate + L-Glutamate (R04467, EC 2.6.1.-). Catalysed by aminotransferase: AYI71_01320, AYI71_03375, AYI71_04270, AYI71_08690, AYI71_09105, AYI71_09265, AYI71_14595.
Step 7: N6-Acetyl-LL-2,6-diaminoheptanedioate <=> LL-2,6-Diaminoheptanedioate. N6-Acetyl-LL-2,6-diaminoheptanedioate + H2O <=> Acetate + LL-2,6-Diaminoheptanedioate (R02733, EC 3.5.1.47). Catalysed by N-acetyldiaminopimelate deacetylase: AYI71_03390, AYI71_14610.
Step 8: LL-2,6-Diaminoheptanedioate <=> meso-2,6-Diaminoheptanedioate (R02735, EC 5.1.1.7). Catalysed by diaminopimelate epimerase: AYI71_03410, AYI71_14630.
Step 9: meso-2,6-Diaminoheptanedioate <=> L-Lysine. meso-2,6-Diaminoheptanedioate <=> L-Lysine + CO2 (R00451, EC 4.1.1.20). Catalysed by diaminopimelate decarboxylase: AYI71_03400, AYI71_14620.

## Riboflavin biosynthesis, plants and bacteria, GTP => riboflavin/FMN/FAD (module M00125, complete in this genome)
Step 1: GTP <=> 2,5-Diamino-6-(5-phospho-D-ribosylamino)pyrimidin-4(3H)-one. GTP + 4 H2O <=> Formate + 2,5-Diamino-6-(5-phospho-D-ribosylamino)pyrimidin-4(3H)-one + 2 Orthophosphate (R00425, EC 3.5.4.25). Catalysed by 3,4-dihydroxy 2-butanone 4-phosphate synthase / GTP cyclohydrolase II: AYI71_11470, AYI71_15355, AYI71_04905, AYI71_14960.
Step 2: 2,5-Diamino-6-(5-phospho-D-ribosylamino)pyrimidin-4(3H)-one <=> 5-Amino-6-(5'-phosphoribosylamino)uracil. 2,5-Diamino-6-(5-phospho-D-ribosylamino)pyrimidin-4(3H)-one + H2O <=> 5-Amino-6-(5'-phosphoribosylamino)uracil + Ammonia (R03459, EC 3.5.4.26). Catalysed by diaminohydroxyphosphoribosylaminopyrimidine deaminase / 5-amino-6-(5-phosphoribosylamino)uracil reductase: AYI71_04895, AYI71_14950.
Step 3: 5-Amino-6-(5'-phosphoribosylamino)uracil <=> 5-Amino-6-(5'-phospho-D-ribitylamino)uracil. 5-Amino-6-(5'-phospho-D-ribitylamino)uracil + NADP+ <=> 5-Amino-6-(5'-phosphoribosylamino)uracil + NADPH + H+ (R03458, EC 1.1.1.193). Catalysed by diaminohydroxyphosphoribosylaminopyrimidine deaminase / 5-amino-6-(5-phosphoribosylamino)uracil reductase: AYI71_04895, AYI71_14950.
Step 4: 5-Amino-6-(5'-phospho-D-ribitylamino)uracil <=> 5-Amino-6-(1-D-ribitylamino)uracil. 5-Amino-6-(5'-phospho-D-ribitylamino)uracil + H2O <=> 5-Amino-6-(1-D-ribitylamino)uracil + Orthophosphate (R07280, EC 3.1.3.104). Catalysed by FMN hydrolase / 5-amino-6-(5-phospho-D-ribitylamino)uracil phosphatase: AYI71_09865; 5-amino-6-(5-phospho-D-ribitylamino)uracil phosphatase: AYI71_12920.
Step 5: New starting compound: D-Ribulose 5-phosphate <=> L-3,4-Dihydroxybutan-2-one 4-phosphate. D-Ribulose 5-phosphate <=> L-3,4-Dihydroxybutan-2-one 4-phosphate + Formate (R07281, EC 4.1.99.12). Catalysed by 3,4-dihydroxy 2-butanone 4-phosphate synthase: AYI71_11470, AYI71_15355; 3,4-dihydroxy 2-butanone 4-phosphate synthase / GTP cyclohydrolase II: AYI71_11470, AYI71_15355, AYI71_04905, AYI71_14960.
Step 6: 5-Amino-6-(1-D-ribitylamino)uracil + L-3,4-Dihydroxybutan-2-one 4-phosphate <=> 6,7-Dimethyl-8-(D-ribityl)lumazine. 5-Amino-6-(1-D-ribitylamino)uracil + L-3,4-Dihydroxybutan-2-one 4-phosphate <=> 6,7-Dimethyl-8-(D-ribityl)lumazine + 2 H2O + Orthophosphate (R04457, EC 2.5.1.78). Catalysed by 6,7-dimethyl-8-ribityllumazine synthase: ribH (AYI71_04910), ribH (AYI71_14965).
Step 7: 6,7-Dimethyl-8-(D-ribityl)lumazine <=> Riboflavin. 2 6,7-Dimethyl-8-(D-ribityl)lumazine <=> Riboflavin + 5-Amino-6-(1-D-ribitylamino)uracil (R00066, EC 2.5.1.9). Catalysed by riboflavin synthase: AYI71_04900, AYI71_14955.
Step 8: Riboflavin <=> FMN. ATP + Riboflavin <=> ADP + FMN (R00549, EC 2.7.1.26). Catalysed by riboflavin kinase / FMN adenylyltransferase: AYI71_15065.
Step 9: FMN <=> FAD. ATP + FMN <=> Diphosphate + FAD (R00161, EC 2.7.7.2). Catalysed by riboflavin kinase / FMN adenylyltransferase: AYI71_15065.

## Deoxyribonucleotide biosynthesis, ADP/GDP/CDP/UDP => dATP/dGTP/dCTP/dUTP (module M00053, complete in this genome)
Step 1: ADP <=> dADP. dADP + Thioredoxin disulfide + H2O <=> Thioredoxin + ADP (R02017, EC 1.17.4.1). Catalysed by ribonucleoside-diphosphate reductase alpha chain: AYI71_04455, AYI71_07850; ribonucleoside-diphosphate reductase beta chain: AYI71_04460, AYI71_07855, AYI71_10270.
Step 2: dADP <=> dATP. ATP + dADP <=> ADP + dATP (R01137, EC 2.7.4.6). Catalysed by nucleoside-diphosphate kinase: AYI71_00865, AYI71_13925.
Step 3: New starting compound: GDP <=> dGDP. dGDP + Thioredoxin disulfide + H2O <=> GDP + Thioredoxin (R02019, EC 1.17.4.1). Catalysed by ribonucleoside-diphosphate reductase alpha chain: AYI71_04455, AYI71_07850; ribonucleoside-diphosphate reductase beta chain: AYI71_04460, AYI71_07855, AYI71_10270.
Step 4: dGDP <=> dGTP. ATP + dGDP <=> ADP + dGTP (R01857, EC 2.7.4.6). Catalysed by nucleoside-diphosphate kinase: AYI71_00865, AYI71_13925.
Step 5: New starting compound: CDP <=> dCDP. dCDP + Thioredoxin disulfide + H2O <=> Thioredoxin + CDP (R02024, EC 1.17.4.1). Catalysed by ribonucleoside-diphosphate reductase alpha chain: AYI71_04455, AYI71_07850; ribonucleoside-diphosphate reductase beta chain: AYI71_04460, AYI71_07855, AYI71_10270.
Step 6: dCDP <=> dCTP. ATP + dCDP <=> ADP + dCTP (R02326, EC 2.7.4.6). Catalysed by nucleoside-diphosphate kinase: AYI71_00865, AYI71_13925.
Step 7: New starting compound: UDP <=> dUDP. dUDP + Thioredoxin disulfide + H2O <=> Thioredoxin + UDP (R02018, EC 1.17.4.1). Catalysed by ribonucleoside-diphosphate reductase alpha chain: AYI71_04455, AYI71_07850; ribonucleoside-diphosphate reductase beta chain: AYI71_04460, AYI71_07855, AYI71_10270.
Step 8: dUDP <=> dUTP. ATP + dUDP <=> ADP + dUTP (R02331, EC 2.7.4.6). Catalysed by nucleoside-diphosphate kinase: AYI71_00865, AYI71_13925.

## UDP-MurNAc biosynthesis, Fru-6P => UDP-MurNAc (module M00995, complete in this genome)
Step 1: D-Fructose 6-phosphate <=> D-Glucosamine 6-phosphate. L-Glutamine + D-Fructose 6-phosphate <=> L-Glutamate + D-Glucosamine 6-phosphate (R00768, EC 2.6.1.16). Catalysed by glutamine---fructose-6-phosphate transaminase (isomerizing): AYI71_07260, AYI71_15200.
Step 2: D-Glucosamine 6-phosphate <=> alpha-D-Glucosamine 1-phosphate. alpha-D-Glucosamine 1-phosphate <=> D-Glucosamine 6-phosphate (R02060, EC 5.4.2.10). Catalysed by phosphoglucosamine mutase: AYI71_07265.
Step 3: alpha-D-Glucosamine 1-phosphate <=> N-Acetyl-alpha-D-glucosamine 1-phosphate. Acetyl-CoA + alpha-D-Glucosamine 1-phosphate <=> CoA + N-Acetyl-alpha-D-glucosamine 1-phosphate (R05332, EC 2.3.1.157). Catalysed by bifunctional UDP-N-acetylglucosamine pyrophosphorylase / glucosamine-1-phosphate N-acetyltransferase: AYI71_08330.
Step 4: N-Acetyl-alpha-D-glucosamine 1-phosphate <=> UDP-N-acetyl-alpha-D-glucosamine. UTP + N-Acetyl-alpha-D-glucosamine 1-phosphate <=> Diphosphate + UDP-N-acetyl-alpha-D-glucosamine (R00416, EC 2.7.7.23). Catalysed by bifunctional UDP-N-acetylglucosamine pyrophosphorylase / glucosamine-1-phosphate N-acetyltransferase: AYI71_08330.
Step 5: UDP-N-acetyl-alpha-D-glucosamine <=> UDP-N-acetyl-3-(1-carboxyvinyl)-D-glucosamine. Phosphoenolpyruvate + UDP-N-acetyl-alpha-D-glucosamine <=> UDP-N-acetyl-3-(1-carboxyvinyl)-D-glucosamine + Orthophosphate (R00660, EC 2.5.1.7). Catalysed by UDP-N-acetylglucosamine 1-carboxyvinyltransferase: AYI71_06945, AYI71_08290, AYI71_15795.
Step 6: UDP-N-acetyl-3-(1-carboxyvinyl)-D-glucosamine <=> UDP-N-acetylmuramate. UDP-N-acetylmuramate + NAD+ <=> UDP-N-acetyl-3-(1-carboxyvinyl)-D-glucosamine + NADH + H+ (R03191, EC 1.3.1.98). Catalysed by UDP-N-acetylmuramate dehydrogenase: murB (AYI71_07280). Alternatively: UDP-N-acetylmuramate + NADP+ <=> UDP-N-acetyl-3-(1-carboxyvinyl)-D-glucosamine + NADPH + H+ (R03192, EC 1.3.1.98). Catalysed by UDP-N-acetylmuramate dehydrogenase: murB.

## Glycolysis, core module involving three-carbon compounds (module M00002, complete in this genome)
Step 1: Glycerone phosphate <=> D-Glyceraldehyde 3-phosphate. D-Glyceraldehyde 3-phosphate <=> Glycerone phosphate (R01015, EC 5.3.1.1). Catalysed by triosephosphate isomerase (TIM): AYI71_07105, AYI71_07345, AYI71_15645.
Step 2: D-Glyceraldehyde 3-phosphate <=> 3-Phospho-D-glyceroyl phosphate. D-Glyceraldehyde 3-phosphate + Orthophosphate + NAD+ <=> 3-Phospho-D-glyceroyl phosphate + NADH + H+ (R01061, EC 1.2.1.12). Catalysed by glyceraldehyde 3-phosphate dehydrogenase (phosphorylating): AYI71_07355, AYI71_15655.
Step 3: 3-Phospho-D-glyceroyl phosphate <=> 3-Phospho-D-glycerate. ATP + 3-Phospho-D-glycerate <=> ADP + 3-Phospho-D-glyceroyl phosphate (R01512, EC 2.7.2.3). Catalysed by phosphoglycerate kinase: AYI71_07350, AYI71_15650.
Step 4: 3-Phospho-D-glycerate <=> 2-Phospho-D-glycerate. 2-Phospho-D-glycerate <=> 3-Phospho-D-glycerate (R01518, EC 5.4.2.11). Catalysed by 2,3-bisphosphoglycerate-dependent phosphoglycerate mutase: AYI71_00205, gpmA (AYI71_01575), AYI71_08015, gpmA (AYI71_08695).
Step 5: 2-Phospho-D-glycerate <=> Phosphoenolpyruvate. 2-Phospho-D-glycerate <=> Phosphoenolpyruvate + H2O (R00658, EC 4.2.1.11). Catalysed by enolase 1/2/3: eno (AYI71_07340), eno (AYI71_15640).
Step 6: Phosphoenolpyruvate <=> Pyruvate. ATP + Pyruvate <=> ADP + Phosphoenolpyruvate (R00200, EC 2.7.1.40). Catalysed by pyruvate kinase: AYI71_04075, AYI71_14550.

## Threonine biosynthesis, aspartate => homoserine => threonine (module M00018, complete in this genome)
Step 1: L-Aspartate <=> 4-Phospho-L-aspartate. Reaction R00480 (AYI71_03405, AYI71_14625), as in step 1 of module M00525.
Step 2: 4-Phospho-L-aspartate <=> L-Aspartate 4-semialdehyde. Reaction R02291 (AYI71_14590, AYI71_15390), as in step 2 of module M00525.
Step 3: L-Aspartate 4-semialdehyde <=> L-Homoserine. L-Homoserine + NAD+ <=> L-Aspartate 4-semialdehyde + NADH + H+ (R01773, EC 1.1.1.3). Catalysed by homoserine dehydrogenase: AYI71_13195, AYI71_14740. Alternatively: L-Homoserine + NADP+ <=> L-Aspartate 4-semialdehyde + NADPH + H+ (R01775, EC 1.1.1.3). Catalysed by homoserine dehydrogenase: AYI71_13195, AYI71_14740.
Step 4: L-Homoserine <=> O-Phospho-L-homoserine. ATP + L-Homoserine <=> ADP + O-Phospho-L-homoserine (R01771, EC 2.7.1.39). Catalysed by homoserine kinase: AYI71_13190.
Step 5: O-Phospho-L-homoserine <=> L-Threonine. O-Phospho-L-homoserine + H2O <=> L-Threonine + Orthophosphate (R01466, EC 4.2.3.1). Catalysed by threonine synthase: AYI71_13200.

## Pyrimidine deoxyribonucleotide biosynthesis, UDP => dTTP (module M00938, complete in this genome)
Step 1: UDP <=> dUDP. Reaction R02018 (AYI71_04455, AYI71_07850, AYI71_04460, AYI71_07855, AYI71_10270), as in step 7 of module M00053.
Step 2: dUDP <=> dUTP. Reaction R02331 (AYI71_00865, AYI71_13925), as in step 8 of module M00053.
Step 3: dUTP <=> dUMP. dUTP + H2O <=> dUMP + Diphosphate (R02100, EC 3.6.1.23). Catalysed by dUTP diphosphatase: AYI71_00180, AYI71_07985.
Step 4: dUMP <=> dTMP. dUMP + 5,10-Methylenetetrahydrofolate <=> Dihydrofolate + dTMP (R02101, EC 2.1.1.45). Catalysed by thymidylate synthase: AYI71_04170, AYI71_14455.
Step 5: dTMP <=> dTDP. ATP + dTMP <=> ADP + dTDP (R02094, EC 2.7.4.9). Catalysed by dTMP kinase: AYI71_04415, AYI71_07810.
Step 6: dTDP <=> dTTP. ATP + dTDP <=> ADP + dTTP (R02093, EC 2.7.4.6). Catalysed by nucleoside-diphosphate kinase: AYI71_00865, AYI71_13925.

## Ornithine biosynthesis, glutamate => ornithine (module M00028, complete in this genome)
Step 1: L-Glutamate <=> N-Acetyl-L-glutamate. Acetyl-CoA + L-Glutamate <=> CoA + N-Acetyl-L-glutamate (R00259, EC 2.3.1.1). Catalysed by glutamate N-acetyltransferase / amino-acid N-acetyltransferase: AYI71_05325.
Step 2: N-Acetyl-L-glutamate <=> N-Acetyl-L-glutamate 5-phosphate. ATP + N-Acetyl-L-glutamate <=> ADP + N-Acetyl-L-glutamate 5-phosphate (R02649, EC 2.7.2.8). Catalysed by acetylglutamate kinase: AYI71_05330.
Step 3: N-Acetyl-L-glutamate 5-phosphate <=> N-Acetyl-L-glutamate 5-semialdehyde. N-Acetyl-L-glutamate 5-semialdehyde + Orthophosphate + NADP+ <=> N-Acetyl-L-glutamate 5-phosphate + NADPH + H+ (R03443, EC 1.2.1.38). Catalysed by N-acetyl-gamma-glutamyl-phosphate reductase: AYI71_05320, AYI71_15115.
Step 4: N-Acetyl-L-glutamate 5-semialdehyde <=> N-Acetylornithine. N-Acetylornithine + 2-Oxoglutarate <=> N-Acetyl-L-glutamate 5-semialdehyde + L-Glutamate (R02283, EC 2.6.1.11). Catalysed by acetylornithine/N-succinyldiaminopimelate aminotransferase: argD (AYI71_05335).
Step 5: N-Acetylornithine <=> L-Ornithine. N-Acetylornithine + L-Glutamate <=> L-Ornithine + N-Acetyl-L-glutamate (R02282, EC 2.3.1.35). Catalysed by glutamate N-acetyltransferase / amino-acid N-acetyltransferase: AYI71_05325.

## Guanine ribonucleotide biosynthesis, IMP => GDP,GTP (module M00050, complete in this genome)
Step 1: IMP <=> Xanthosine 5'-phosphate. IMP + NAD+ + H2O <=> Xanthosine 5'-phosphate + NADH + H+ (R01130, EC 1.1.1.205). Catalysed by IMP dehydrogenase: AYI71_08935.
Step 2: Xanthosine 5'-phosphate <=> GMP. ATP + Xanthosine 5'-phosphate + Ammonia <=> AMP + Diphosphate + GMP (R01230, EC 6.3.5.2). Catalysed by GMP synthase (glutamine-hydrolysing): AYI71_10440, AYI71_15485. Alternatively: ATP + Xanthosine 5'-phosphate + L-Glutamine + H2O <=> AMP + Diphosphate + GMP + L-Glutamate (R01231, EC 6.3.5.2). Catalysed by GMP synthase (glutamine-hydrolysing): AYI71_10440, AYI71_15485.
Step 3: GMP <=> GDP. ATP + GMP <=> ADP + GDP (R00332, EC 2.7.4.8). Catalysed by guanylate kinase: AYI71_10305, AYI71_12660, AYI71_15230.
Step 4: GDP <=> GTP. ATP + GDP <=> ADP + GTP (R00330, EC 2.7.4.6). Catalysed by nucleoside-diphosphate kinase: AYI71_00865, AYI71_13925.

## Pyrimidine ribonucleotide biosynthesis, UMP => UDP/UTP,CDP/CTP (module M00052, complete in this genome)
Step 1: UMP <=> UDP. ATP + UMP <=> ADP + UDP (R00158, EC 2.7.4.22). Catalysed by uridylate kinase: pyrH (AYI71_00665), pyrH (AYI71_05370).
Step 2: UDP <=> UTP. ATP + UDP <=> ADP + UTP (R00156, EC 2.7.4.6). Catalysed by nucleoside-diphosphate kinase: AYI71_00865, AYI71_13925.
Step 3: UTP <=> CTP. ATP + UTP + Ammonia <=> ADP + Orthophosphate + CTP (R00571, EC 6.3.4.2). Catalysed by CTP synthase: AYI71_08295. Alternatively: ATP + UTP + L-Glutamine + H2O <=> ADP + Orthophosphate + CTP + L-Glutamate (R00573, EC 6.3.4.2). Catalysed by CTP synthase: AYI71_08295.
Step 4: CTP <=> CDP. ATP + CDP <=> ADP + CTP (R00570, EC 2.7.4.6). Catalysed by nucleoside-diphosphate kinase: AYI71_00865, AYI71_13925.

## Coenzyme A biosynthesis, pantothenate => CoA (module M00120, complete in this genome)
Step 1: Pantothenate <=> D-4'-Phosphopantothenate. ATP + Pantothenate <=> ADP + D-4'-Phosphopantothenate (R03018, EC 2.7.1.33). Catalysed by type I pantothenate kinase: AYI71_10420, AYI71_15510.
Step 2: D-4'-Phosphopantothenate <=> (R)-4'-Phosphopantothenoyl-L-cysteine. CTP + D-4'-Phosphopantothenate + L-Cysteine <=> CMP + Diphosphate + (R)-4'-Phosphopantothenoyl-L-cysteine (R04231, EC 6.3.2.5). Catalysed by phosphopantothenoylcysteine decarboxylase / phosphopantothenate---cysteine ligase: AYI71_12670.
Step 3: (R)-4'-Phosphopantothenoyl-L-cysteine <=> Pantetheine 4'-phosphate. (R)-4'-Phosphopantothenoyl-L-cysteine <=> Pantetheine 4'-phosphate + CO2 (R03269, EC 4.1.1.36). Catalysed by phosphopantothenoylcysteine decarboxylase / phosphopantothenate---cysteine ligase: AYI71_12670.
Step 4: Pantetheine 4'-phosphate <=> Dephospho-CoA. ATP + Pantetheine 4'-phosphate <=> Diphosphate + Dephospho-CoA (R03035, EC 2.7.7.3). Catalysed by pantetheine-phosphate adenylyltransferase: coaD (AYI71_05905).
Step 5: Dephospho-CoA <=> CoA. ATP + Dephospho-CoA <=> ADP + CoA (R00130, EC 2.7.1.24). Catalysed by dephospho-CoA kinase: AYI71_12335.

## Adenine ribonucleotide biosynthesis, IMP => ADP,ATP (module M00049, complete in this genome)
Step 1: IMP <=> N6-(1,2-Dicarboxyethyl)-AMP. GTP + IMP + L-Aspartate <=> GDP + Orthophosphate + N6-(1,2-Dicarboxyethyl)-AMP (R01135, EC 6.3.4.4). Catalysed by adenylosuccinate synthase: AYI71_05090, AYI71_09200.
Step 2: N6-(1,2-Dicarboxyethyl)-AMP <=> AMP. N6-(1,2-Dicarboxyethyl)-AMP <=> Fumarate + AMP (R01083, EC 4.3.2.2). Catalysed by adenylosuccinate lyase: AYI71_01515, AYI71_08750.
Step 3: AMP <=> ADP. ATP + AMP <=> 2 ADP (R00127, EC 2.7.4.3). Catalysed by adenylate kinase: AYI71_00110, AYI71_11315.
Step 4: ADP <=> ATP. ATP + NDP <=> ADP + Nucleoside triphosphate (R00331, EC 2.7.4.6). Catalysed by nucleoside-diphosphate kinase: AYI71_00865, AYI71_13925.

## C1-unit interconversion, prokaryotes (module M00140, complete in this genome)
Step 1: Tetrahydrofolate <=> 5,10-Methylenetetrahydrofolate. 5,10-Methylenetetrahydrofolate + Glycine + H2O <=> Tetrahydrofolate + L-Serine (R00945, EC 2.1.2.1). Catalysed by glycine hydroxymethyltransferase: glyA (AYI71_07015).
